AGORA2 Helicobacter pylori GAMchJs106B: Glutathione metabolism
Organism: Helicobacter pylori GAMchJs106B
8 reactions and 6 genes.
Reactions are grouped by the subsystem they have in other AGORA2 strains.

reaction | equation | compartment | EC | gene rule | PMID
(5-Glutamyl)-peptide:amino-acid 5-glutamyltransferase | L-3-Cyanoalanine + L-glutamate + H+ <-> gamma-Glutamyl-beta-cyanoalanine + H2O | cytoplasm | 2.3.2.2 | HMPREF1431_RS02655 | -
(5-Glutamyl)-peptide:amino-acid 5-glutamyltransferase | L-3-Cyanoalanine + L-glutamate + 2 H+ -> gamma-Glutamyl-3-aminopropiononitrile + CO2 + H2O | cytoplasm | 2.3.2.2 | HMPREF1431_RS02655 | -
Alanyl Aminopeptidase (Cys-Gly) | L-cysteinylglycine + H2O -> L-cysteine + Glycine | cytoplasm | 3.4.11.1, 3.4.11.2, 3.4.11.23, 3.4.13.-, 3.4.13.18 | WP_001970925.1 or HMPREF1431_RS03690 or HMPREF1431_RS03180 | -
Gamma-Glutamylcysteine Synthetase | ATP + L-cysteine + L-glutamate -> ADP + gamma-L-Glutamyl-L-cysteine + H+ + phosphate | cytoplasm | 6.3.2.2 | - | -
Glutathione Synthetase | ATP + gamma-L-Glutamyl-L-cysteine + Glycine -> ADP + Reduced glutathione + H+ + phosphate | cytoplasm | 6.3.2.3 | - | -
Glutathione:poly(4-glutamyl-cysteinyl)glycine 4-glutamylcysteinyltransferase | (gamma-Glutamylcysteine)n-glycine + Reduced glutathione <-> [Glu(-Cys)]n+1-Gly + Glycine | cytoplasm | - | WP_001970706.1 | -
Gamma-glutamyltransferase | L-cysteinylglycine + L-glutamate -> Reduced glutathione + H2O | cytoplasm | 2.3.2.2 | HMPREF1431_RS02655 | -
trypanothione:hydroperoxide oxidoreductase | N1,N8-Bis(glutathionyl)spermidine + Hydroperoxide <-> H2O + ROH + Trypanothione disulfide | cytoplasm | - | WP_000412964.1 | -